# Carbon metabolism - Cellulomonas sp. NTE-D12
KEGG pathway celn01200
Organism: Cellulomonas sp. NTE-D12 (Prokaryotes > Bacteria > Actinomycetota > Cellulomonas)
Projected from a reference pathway through KEGG orthologs, so not all of it need apply to this organism.
Only part of this genome's gene assignments is listed here.
Class: Pathway map

[Glycolysis (Embden-Meyerhof pathway), glucose => pyruvate (module M00001, complete in this genome)]
(1) alpha-D-Glucose => alpha-D-Glucose 6-phosphate. Polyphosphate + alpha-D-Glucose <=> Polyphosphate + alpha-D-Glucose 6-phosphate (R02189, EC 2.7.1.63). Catalysed by polyphosphate glucokinase: CELD12_14040.
(2) alpha-D-Glucose 6-phosphate <=> D-Fructose 6-phosphate (R13199, EC 5.3.1.9). Catalysed by glucose-6-phosphate isomerase: pgi (CELD12_12110).
(3) D-Fructose 6-phosphate => D-Fructose 1,6-bisphosphate. ATP + D-Fructose 6-phosphate <=> ADP + D-Fructose 1,6-bisphosphate (R00756, EC 2.7.1.11). Catalysed by ATP-dependent phosphofructokinase / diphosphate-dependent phosphofructokinase: pfkA (CELD12_00370), pfk (CELD12_16210).
(4) D-Fructose 1,6-bisphosphate <=> Glycerone phosphate + D-Glyceraldehyde 3-phosphate (R01068, EC 4.1.2.13). Catalysed by fructose-bisphosphate aldolase, class II: CELD12_04000.
(5) Glycerone phosphate <=> D-Glyceraldehyde 3-phosphate. D-Glyceraldehyde 3-phosphate <=> Glycerone phosphate (R01015, EC 5.3.1.1). Catalysed by triosephosphate isomerase (TIM): tpiA (CELD12_16420).
(6) D-Glyceraldehyde 3-phosphate <=> 3-Phospho-D-glyceroyl phosphate. Reaction R01061 or R01063.
(7) 3-Phospho-D-glyceroyl phosphate <=> 3-Phospho-D-glycerate. ATP + 3-Phospho-D-glycerate <=> ADP + 3-Phospho-D-glyceroyl phosphate (R01512, EC 2.7.2.3). Catalysed by phosphoglycerate kinase: pgk (CELD12_16410).
(8) 3-Phospho-D-glycerate <=> 2-Phospho-D-glycerate. 2-Phospho-D-glycerate <=> 3-Phospho-D-glycerate (R01518, EC 5.4.2.11). Catalysed by 2,3-bisphosphoglycerate-dependent phosphoglycerate mutase: gpmA_1 (CELD12_29590), gpmA_2 (CELD12_33330).
(9) 2-Phospho-D-glycerate <=> Phosphoenolpyruvate. 2-Phospho-D-glycerate <=> Phosphoenolpyruvate + H2O (R00658, EC 4.2.1.11). Catalysed by enolase 1/2/3: eno1 (CELD12_08710).
(10) Phosphoenolpyruvate => Pyruvate. ATP + Pyruvate <=> ADP + Phosphoenolpyruvate (R00200, EC 2.7.1.40). Catalysed by pyruvate kinase: CELD12_15230.

[Glycine cleavage system (module M00621, complete in this genome)]
(1) Glycine + Lipoylprotein <=> [Protein]-S8-aminomethyldihydrolipoyllysine + CO2 (R03425, EC 1.4.4.2). Catalysed by glycine cleavage system P protein (glycine dehydrogenase): gcvP (CELD12_32580).
(2) [Protein]-S8-aminomethyldihydrolipoyllysine + Tetrahydrofolate <=> Dihydrolipoylprotein + 5,10-Methylenetetrahydrofolate + Ammonia (R04125, EC 2.1.2.10). Catalysed by glycine cleavage system T protein (aminomethyltransferase): gcvT (CELD12_32570).
(3) Dihydrolipoylprotein => Lipoylprotein. Dihydrolipoylprotein + NAD+ <=> Lipoylprotein + NADH + H+ (R03815, EC 1.8.1.4). Catalysed by dihydrolipoyl dehydrogenase: pdhD (CELD12_14210).
(4) From the substrate of step 2: Glycine + Tetrahydrofolate => Ammonia + 5,10-Methylenetetrahydrofolate. Glycine + Tetrahydrofolate + NAD+ <=> 5,10-Methylenetetrahydrofolate + Ammonia + CO2 + NADH + H+ (R01221, EC 1.4.1.27). Catalysed by glycine cleavage system P protein (glycine dehydrogenase): gcvP; dihydrolipoyl dehydrogenase: pdhD; glycine cleavage system T protein (aminomethyltransferase): gcvT; glycine cleavage system H protein: gcvH (CELD12_32560).

[Glyoxylate cycle (module M00012, complete in this genome)]
(1) Acetyl-CoA + Oxaloacetate <=> Citrate. Reaction R00351.
(2) Citrate => cis-Aconitate. Citrate <=> cis-Aconitate + H2O (R01325, EC 4.2.1.3). Catalysed by aconitate hydratase A / 2-methylisocitrate dehydratase: CELD12_19360.
(3) cis-Aconitate => Isocitrate. Isocitrate <=> cis-Aconitate + H2O (R01900, EC 4.2.1.3). Catalysed by aconitate hydratase A / 2-methylisocitrate dehydratase: CELD12_19360.
(4) Isocitrate => Glyoxylate. Isocitrate <=> Succinate + Glyoxylate (R00479, EC 4.1.3.1). Catalysed by isocitrate/methylisocitrate lyase: CELD12_32670.
(5) Acetyl-CoA + Glyoxylate <=> (S)-Malate. (S)-Malate + CoA <=> Acetyl-CoA + H2O + Glyoxylate (R00472, EC 2.3.3.9). Catalysed by malate synthase: aceB (CELD12_32660).
(6) (S)-Malate <=> Oxaloacetate. (S)-Malate + NAD+ <=> Oxaloacetate + NADH + H+ (R00342, EC 1.1.1.37). Catalysed by malate dehydrogenase: CELD12_32600.

[Pyruvate oxidation, pyruvate => acetyl-CoA (module M00307, complete in this genome)]
(1) Pyruvate + Thiamin diphosphate => 2-(alpha-Hydroxyethyl)thiamine diphosphate. Pyruvate + Thiamin diphosphate <=> 2-(alpha-Hydroxyethyl)thiamine diphosphate + CO2 (R00014, EC 1.2.4.1). Catalysed by pyruvate dehydrogenase E1 component: aceE (CELD12_13960).
(2) 2-(alpha-Hydroxyethyl)thiamine diphosphate + Enzyme N6-(lipoyl)lysine <=> [Dihydrolipoyllysine-residue acetyltransferase] S-acetyldihydrolipoyllysine + Thiamin diphosphate (R03270, EC 1.2.4.1). Catalysed by pyruvate dehydrogenase E1 component: aceE.
(3) [Dihydrolipoyllysine-residue acetyltransferase] S-acetyldihydrolipoyllysine => Acetyl-CoA + Enzyme N6-(dihydrolipoyl)lysine. Reaction R02569.
Alternative to steps 1-3: Pyruvate => Acetyl-CoA. Pyruvate + CoA + NAD+ <=> Acetyl-CoA + CO2 + NADH + H+ (R00209, EC 1.2.1.104). Catalysed by pyruvate dehydrogenase E1 component: aceE; dihydrolipoyl dehydrogenase: pdhD. Alternatively: 2 Reduced ferredoxin + Acetyl-CoA + CO2 + 2 H+ <=> 2 Oxidized ferredoxin + Pyruvate + CoA (R01196, EC 1.2.7.1). Catalysed by pyruvate-ferredoxin/flavodoxin oxidoreductase: CELD12_02020. Alternatively: Pyruvate + CoA + Oxidized flavodoxin <=> Acetyl-CoA + CO2 + Reduced flavodoxin (R10866, EC 1.2.8.1). Catalysed by pyruvate-ferredoxin/flavodoxin oxidoreductase: CELD12_02020.
(4) Enzyme N6-(dihydrolipoyl)lysine => Enzyme N6-(lipoyl)lysine. Enzyme N6-(dihydrolipoyl)lysine + NAD+ <=> Enzyme N6-(lipoyl)lysine + NADH + H+ (R07618, EC 1.8.1.4). Catalysed by dihydrolipoyl dehydrogenase: pdhD.

[Citrate cycle, first carbon oxidation, oxaloacetate => 2-oxoglutarate (module M00010, complete in this genome)]
(1) Oxaloacetate + Acetyl-CoA <=> Citrate. Reaction R00351.
(2) Citrate => Isocitrate. Reaction R01325 (CELD12_19360), as in step 2 of module M00012. Then: Reaction R01900 (CELD12_19360), as in step 3 of module M00012. Alternatively: Citrate <=> Isocitrate (R01324, EC 4.2.1.3). Catalysed by aconitate hydratase A / 2-methylisocitrate dehydratase: CELD12_19360.
(3) Isocitrate => 2-Oxoglutarate. Isocitrate + NADP+ <=> Oxalosuccinate + NADPH + H+ (R01899, EC 1.1.1.42). Catalysed by isocitrate dehydrogenase: icd (CELD12_26040). Then: Oxalosuccinate <=> 2-Oxoglutarate + CO2 (R00268, EC 1.1.1.42). Catalysed by isocitrate dehydrogenase: icd. Alternatively: Isocitrate + NADP+ <=> 2-Oxoglutarate + CO2 + NADPH + H+ (R00267, EC 1.1.1.42). Catalysed by isocitrate dehydrogenase: icd.

[Reductive citrate cycle (Arnon-Buchanan cycle) (module M00173, partly present)]
(1) Acetyl-CoA <=> Pyruvate. Reaction R01196 (CELD12_02020), as in the alternative to steps 1-3 of module M00307. Alternatively: Reaction R10866 (CELD12_02020), as in the alternative to steps 1-3 of module M00307.
(2) Pyruvate => Phosphoenolpyruvate. ATP + Pyruvate + Orthophosphate <=> AMP + Phosphoenolpyruvate + Diphosphate (R00206, EC 2.7.9.1). Catalysed by pyruvate, orthophosphate dikinase: CELD12_13430.
(3) Phosphoenolpyruvate => Oxaloacetate. Orthophosphate + Oxaloacetate <=> H2O + Phosphoenolpyruvate + CO2 (R00345, EC 4.1.1.31). Catalysed by phosphoenolpyruvate carboxylase: ppc (CELD12_13130).
(4) Oxaloacetate <=> (S)-Malate. Reaction R00342 (CELD12_32600), as in step 6 of module M00012.
(5) (S)-Malate <=> Fumarate. (S)-Malate <=> Fumarate + H2O (R01082, EC 4.2.1.2). Catalysed by fumarate hydratase, class II: fumC (CELD12_09100).
(6) Fumarate <=> Succinate. Reaction R02164 or R00402.
(7) Succinate <=> Succinyl-CoA. ATP + Succinate + CoA <=> ADP + Orthophosphate + Succinyl-CoA (R00405, EC 6.2.1.5). Catalysed by succinyl-CoA synthetase beta subunit: sucC (CELD12_26130).
(8) Succinyl-CoA <=> 2-Oxoglutarate. Reaction R01197.
(9) 2-Oxoglutarate <=> Isocitrate. Reaction R00267 (icd), as in step 3 of module M00010.
(10) Isocitrate => cis-Aconitate. Reaction R01900 (CELD12_19360), as in step 3 of module M00012.
(11) cis-Aconitate => Citrate. Reaction R01325 (CELD12_19360), as in step 2 of module M00012.
(12) Citrate => (3S)-Citryl-CoA. Reaction R01322.
(13) (3S)-Citryl-CoA => Oxaloacetate + Acetyl-CoA. Reaction R00354.

[Pentose phosphate pathway (Pentose phosphate cycle) (module M00004, partly present)]
(1) beta-D-Glucose 6-phosphate => D-Glucono-1,5-lactone 6-phosphate. beta-D-Glucose 6-phosphate + NADP+ <=> D-Glucono-1,5-lactone 6-phosphate + NADPH + H+ (R02736, EC 1.1.1.363, 1.1.1.49). Catalysed by glucose-6-phosphate 1-dehydrogenase: zwf (CELD12_16470). Alternatively: beta-D-Glucose 6-phosphate + NAD+ <=> D-Glucono-1,5-lactone 6-phosphate + NADH + H+ (R10907, EC 1.1.1.363). Catalysed by glucose-6-phosphate 1-dehydrogenase: zwf.
(2) D-Glucono-1,5-lactone 6-phosphate => 6-Phospho-D-gluconate. Reaction R02035.
(3) 6-Phospho-D-gluconate => D-Ribulose 5-phosphate. 6-Phospho-D-gluconate + NADP+ <=> D-Ribulose 5-phosphate + CO2 + NADPH + H+ (R01528, EC 1.1.1.44). Catalysed by 6-phosphogluconate dehydrogenase: CELD12_19230. Alternatively: 6-Phospho-D-gluconate + NAD+ <=> D-Ribulose 5-phosphate + CO2 + NADH + H+ (R10221, EC 1.1.1.343). Catalysed by 6-phosphogluconate dehydrogenase: CELD12_19230.
(4) D-Ribulose 5-phosphate <=> D-Xylulose 5-phosphate (R01529, EC 5.1.3.1). Catalysed by ribulose-phosphate 3-epimerase: rpe (CELD12_18530).
(5) From the product of step 3: D-Ribulose 5-phosphate <=> D-Ribose 5-phosphate. Reaction R01056.
(6) D-Ribose 5-phosphate + D-Xylulose 5-phosphate <=> Sedoheptulose 7-phosphate + D-Glyceraldehyde 3-phosphate. Reaction R01641.
(7) Sedoheptulose 7-phosphate + D-Glyceraldehyde 3-phosphate <=> D-Erythrose 4-phosphate + D-Fructose 6-phosphate (R08575, EC 2.2.1.2). Catalysed by transaldolase: CELD12_06260.
(8) D-Erythrose 4-phosphate + D-Xylulose 5-phosphate <=> D-Fructose 6-phosphate + D-Glyceraldehyde 3-phosphate. Reaction R01067.
(9) D-Fructose 6-phosphate <=> alpha-D-Glucose 6-phosphate. Reaction R13199 (pgi), as in step 2 of module M00001.
(10) alpha-D-Glucose 6-phosphate <=> beta-D-Glucose 6-phosphate (R02739, EC 5.3.1.9). Catalysed by glucose-6-phosphate isomerase: pgi.

[Serine biosynthesis, glycerate-3P => serine (module M00020, partly present)]
(1) 3-Phospho-D-glycerate => 3-Phosphonooxypyruvate. 3-Phospho-D-glycerate + NAD+ <=> 3-Phosphonooxypyruvate + NADH + H+ (R01513, EC 1.1.1.95). Catalysed by D-3-phosphoglycerate dehydrogenase / 2-oxoglutarate reductase: serA (CELD12_20590).
(2) 3-Phosphonooxypyruvate => O-Phospho-L-serine. O-Phospho-L-serine + 2-Oxoglutarate <=> 3-Phosphonooxypyruvate + L-Glutamate (R04173, EC 2.6.1.52). Catalysed by phosphoserine aminotransferase: serC (CELD12_05640).
(3) O-Phospho-L-serine => L-Serine. Reaction R00582.

[Further reactions]
D-Erythrose 4-phosphate + Glycerone phosphate => Sedoheptulose 1,7-bisphosphate. Sedoheptulose 1,7-bisphosphate <=> Glycerone phosphate + D-Erythrose 4-phosphate (R01829, EC 4.1.2.13). Catalysed by fructose-bisphosphate aldolase, class II: CELD12_04000.
Glycine => L-Serine. 5,10-Methylenetetrahydrofolate + Glycine + H2O <=> Tetrahydrofolate + L-Serine (R00945, EC 2.1.2.1). Catalysed by glycine hydroxymethyltransferase: glyA (CELD12_25920).
Coenzyme M 7-mercaptoheptanoylthreonine-phosphate heterodisulfide => Coenzyme B + Coenzyme M. Coenzyme B + Coenzyme M + 2 Oxidized ferredoxin <=> Coenzyme M 7-mercaptoheptanoylthreonine-phosphate heterodisulfide + 2 Reduced ferredoxin + 2 H+ (R11931, EC 1.8.7.3). Catalysed by heterodisulfide reductase subunit A2: CELD12_04920.
Coenzyme M 7-mercaptoheptanoylthreonine-phosphate heterodisulfide => Coenzyme B + Coenzyme M. Coenzyme B + Coenzyme M + 2 Coenzyme F420 + 2 Reduced ferredoxin + 2 H+ <=> Coenzyme M 7-mercaptoheptanoylthreonine-phosphate heterodisulfide + 2 Reduced coenzyme F420 + 2 Oxidized ferredoxin (R11928, EC 1.8.98.4). Catalysed by heterodisulfide reductase subunit A2: CELD12_04920.
Coenzyme M 7-mercaptoheptanoylthreonine-phosphate heterodisulfide => Coenzyme B + Coenzyme M. Coenzyme B + Coenzyme M + 2 Reduced ferredoxin + 2 H+ <=> Coenzyme M 7-mercaptoheptanoylthreonine-phosphate heterodisulfide + 2 Oxidized ferredoxin + 2 Hydrogen (R11943, EC 1.8.98.5). Catalysed by heterodisulfide reductase subunit A2: CELD12_04920.
Coenzyme M 7-mercaptoheptanoylthreonine-phosphate heterodisulfide => Coenzyme B + Coenzyme M. Coenzyme B + Coenzyme M + 2 Reduced ferredoxin + 2 CO2 + 2 H+ <=> Coenzyme M 7-mercaptoheptanoylthreonine-phosphate heterodisulfide + 2 Oxidized ferredoxin + 2 Formate (R11944, EC 1.8.98.6). Catalysed by heterodisulfide reductase subunit A2: CELD12_04920.
Acetate <=> Acetyl phosphate. ATP + Acetate <=> ADP + Acetyl phosphate (R00315, EC 2.7.2.1). Catalysed by acetate kinase: ackA (CELD12_26540).
Acetate => Acetyl-CoA. ATP + Acetate + CoA <=> AMP + Diphosphate + Acetyl-CoA (R00235, EC 6.2.1.1). Catalysed by acetyl-CoA synthetase: CELD12_07520.
10-Formyltetrahydrofolate => 5,10-Methenyltetrahydrofolate. 5,10-Methenyltetrahydrofolate + H2O <=> 10-Formyltetrahydrofolate + H+ (R01655, EC 3.5.4.9). Catalysed by methylenetetrahydrofolate dehydrogenase (NADP+) / methenyltetrahydrofolate cyclohydrolase: folD (CELD12_25910).
5,10-Methenyltetrahydrofolate => 5,10-Methylenetetrahydrofolate. 5,10-Methylenetetrahydrofolate + NADP+ <=> 5,10-Methenyltetrahydrofolate + NADPH (R01220, EC 1.5.1.5). Catalysed by methylenetetrahydrofolate dehydrogenase (NADP+) / methenyltetrahydrofolate cyclohydrolase: folD.
3-Oxopropanoate => Acetyl-CoA. 3-Oxopropanoate + CoA + NAD+ <=> Acetyl-CoA + CO2 + NADH + H+ (R00705, EC 1.2.1.18, 1.2.1.27). Catalysed by malonate-semialdehyde dehydrogenase (acetylating) / methylmalonate-semialdehyde dehydrogenase: mmsA (CELD12_06320).
3-Oxopropanoate => Acetyl-CoA. 3-Oxopropanoate + CoA + NADP+ <=> Acetyl-CoA + CO2 + NADPH + H+ (R00706, EC 1.2.1.18). Catalysed by malonate-semialdehyde dehydrogenase (acetylating) / methylmalonate-semialdehyde dehydrogenase: mmsA.
D-Ribose 5-phosphate <=> 5-Phospho-alpha-D-ribose 1-diphosphate. ATP + D-Ribose 5-phosphate <=> AMP + 5-Phospho-alpha-D-ribose 1-diphosphate (R01049, EC 2.7.6.1). Catalysed by ribose-phosphate pyrophosphokinase: prs (CELD12_08290).
(Z)-But-2-ene-1,2,3-tricarboxylate <=> (2S,3R)-3-Hydroxybutane-1,2,3-tricarboxylate. (2S,3R)-3-Hydroxybutane-1,2,3-tricarboxylate <=> (Z)-But-2-ene-1,2,3-tricarboxylate + H2O (R04425, EC 4.2.1.99). Catalysed by aconitate hydratase A / 2-methylisocitrate dehydratase: CELD12_19360.
2-Oxoglutarate => Succinyl-CoA. 2-Oxoglutarate + CoA + NAD+ <=> Succinyl-CoA + CO2 + NADH + H+ (R08549, EC 1.2.1.105). Catalysed by dihydrolipoyl dehydrogenase: pdhD; multifunctional 2-oxoglutarate metabolism enzyme: kgd (CELD12_10960).
alpha-D-Glucose 6-phosphate <=> beta-D-Fructose 6-phosphate (R02740, EC 5.3.1.9). Catalysed by glucose-6-phosphate isomerase: pgi.
D-Gluconic acid => 6-Phospho-D-gluconate. ATP + D-Gluconic acid <=> ADP + 6-Phospho-D-gluconate (R01737, EC 2.7.1.12). Catalysed by gluconokinase: CELD12_08640.
Formaldehyde => Formate. Formaldehyde + NAD+ + H2O <=> Formate + NADH + H+ (R00604, EC 1.2.1.46). Catalysed by glutathione-independent formaldehyde dehydrogenase: fdh (CELD12_32050).

[Modules complete in this genome]
Citrate cycle, first carbon oxidation, oxaloacetate => 2-oxoglutarate (M00010)
Citrate cycle, second carbon oxidation, 2-oxoglutarate => oxaloacetate (M00011)
Glyoxylate cycle (M00012)
Glycolysis, core module involving three-carbon compounds (M00002)
PRPP biosynthesis, ribose-5P => PRPP (M00005)
Glycolysis (Embden-Meyerhof pathway), glucose => pyruvate (M00001)
Pentose phosphate pathway, non-oxidative phase, fructose-6P => ribose-5P (M00007)
Glycine cleavage system (M00621)
Phosphate acetyltransferase-acetate kinase pathway, acetyl-CoA => acetate (M00579)
CAM (Crassulacean acid metabolism), dark (M00168)
Pyruvate oxidation, pyruvate => acetyl-CoA (M00307)
